One subsystem of AGORA2 Escherichia coli KTE225, a genome-scale metabolic model of Escherichia coli KTE225, version 2.01: 13 reactions and 20 genes.

1. S-Alkyl-L-cysteine S-oxide alkyl-sulfenate-lyase
   S-Alkyl-L-cysteine S-oxide <-> 2-aminoacrylic acid + Alkyl sulfenate  (cytosol)
   Genes: A17O_RS01865 or WP_016235794.1

2. thiol-containing-reductant:hydroperoxide oxidoreductase
   2 Aryl thiol + Hydroperoxide <-> H2O + alcohol + Oxidized thiol-containing reductant (R-S-S-R)  (cytosol)
   Genes: WP_001068682.1

3. 2-mercaptoethanesulfonate,acetoacetate:NADP+ oxidoreductase
   Acetoacetate + Coenzyme M + NADP+ <-> CO2 + NADPH + 2-(2-Oxopropylthio)ethanesulfonate  (cytosol)
   Genes: WP_000537432.1

4. S-Methyl-3-phospho-1-thio-D-glycerate phosphohydrolase
   H2O + S-Methyl-3-phospho-1-thio-D-glycerate <-> H+ + S-Methyl-1-thio-D-glycerate + phosphate  (cytosol)
   Genes: A17O_RS23670 or WP_001031720.1

5. Sulfoacetaldehyde acetyltransferase, EC 2.3.3.15
   phosphate + Sulfoacetaldehyde -> Acetyl phosphate + H+ + Sulfite  (cytosol)
   Genes: A17O_RS16350 or WP_001285890.1

6. sulfite reductase (NADPH2), EC 1.8.1.2
   5 H+ + 3 NADPH + Sulfite -> 3 H2O + Hydrogen sulfide + 3 NADP+  (cytosol)
   Genes: 1181771.3.4364_14.peg or 1181771.3.4365_15.peg

7. Thiosulfate thiol sulfurtransferase
   2 Reduced glutathione + thiosulfate(2-) <-> Oxidized glutathione + Hydrogen sulfide + Sulfite  (cytosol)
   Genes: WP_000144587.1

8. Thiosulfate Sulfurtransferase, EC 2.8.1.1
   hydrogen cyanide + thiosulfate(2-) <-> H+ + Sulfite + thiocyanate  (cytosol)
   Genes: A17O_RS23475

9. Sulfate adenyltransferase, EC 2.7.7.4
   ATP + GTP + H2O + sulfate -> 5-adenylyl sulfate(2-) + GDP + phosphate + Diphosphate  (cytosol)
   Genes: (WP_000372392.1 or A17O_RS03385) and A17O_RS03390

10. Taurine dioxygenase, EC 1.14.11.17
   2-Oxoglutarate + O2 + Taurine -> Aminoacetaldehyde + CO2 + H+ + Sulfite + Succinate  (cytosol)
   Genes: A17O_RS16195

11. FMN-dependent monooxygenase taurine
   Reduced FMN + O2 + Taurine -> Aminoacetaldehyde + FMN + H2O + H+ + Sulfite  (cytosol)
   Genes: A17O_RS13200 or WP_000055959.1

12. AMP,sulfite:thioredoxin-disulfide oxidoreductase(adenosine-5-phosphosulfate-forming), EC 1.8.4.10
   H2O + Phosphoadenosine phosphosulfate + Reduced thioredoxin -> AMP + 2 H+ + phosphate + Sulfite + Oxidized thioredoxin  (cytosol)
   Genes: A17O_RS03325 and unknown gene

13. Thioredoxin reductase (EC 1.8.1.9)
   H+ + NADPH + Oxidized thioredoxin <-> NADP+ + Reduced thioredoxin  (cytosol)
   Genes: A17O_RS13425

Genes: A17O_RS01865, WP_016235794.1, WP_001068682.1, WP_000537432.1, A17O_RS23670, WP_001031720.1, A17O_RS03325, A17O_RS16350, WP_001285890.1, WP_000372392.1, A17O_RS03385, A17O_RS03390, 1181771.3.4364_14.peg, 1181771.3.4365_15.peg, A17O_RS16195, A17O_RS13200, WP_000055959.1, A17O_RS23475, A17O_RS13425, WP_000144587.1

Subsystem: Sulfur metabolism